Citric acid cycle in Escherichia coli O83 H1 str NRG 857C
Subsystem of AGORA2 Escherichia coli O83 H1 str NRG 857C, a genome-scale metabolic model of Escherichia coli O83 H1 str NRG 857C, version 2.01. It holds 25 reactions and 42 genes.

reaction | equation | compartment | EC | gene rule | PMID
ACONTa: aconitase (half-reaction A, Citrate hydro-lyase) | Citrate ⇌ cis-Aconitate + H2O | cytosol | 4.2.1.3 | NRG857_00615 or (NRG857_06560 and NRG857_06560) | -
ACONTb: aconitase (half-reaction B, Isocitrate hydro-lyase) | cis-Aconitate + H2O ⇌ Isocitrate | cytosol | 4.2.1.3 | NRG857_00615 or (NRG857_06560 and NRG857_06560) | -
ICDHxi: isocitrate dehydrogenase NAD irreversible | Isocitrate + NAD+ → 2-Oxoglutarate + CO2 + NADH | cytosol | - | - | -
r0163c: 2-oxoglutarate dehydrogenase | 2-Oxoglutarate + H+ + Thiamine diphosphate → 3-Carboxy-1-hydroxypropyl-ThPP + CO2 | cytosol | 1.2.4.2 | 685038.3.120_13.peg or 685038.3.4134_11.peg or 685038.3.4135_12.peg or 685038.3.4136_13.peg or 685038.3.654_11.peg or 685038.3.655_12.peg | -
3CARLPDH: 3-Carboxy-1-hydroxypropyl-ThPP:lipoamide | 3-Carboxy-1-hydroxypropyl-ThPP + lipoamide ⇌ S-Succinyldihydrolipoamide + Thiamine diphosphate | cytosol | 1.2.4.2 | 685038.3.120_13.peg or 685038.3.4134_11.peg or 685038.3.4135_12.peg or 685038.3.4136_13.peg or 685038.3.654_11.peg or 685038.3.655_12.peg | -
ICDHy: Isocitrate Dehydrogenase (NADP) | Isocitrate + NADP+ → 2-Oxoglutarate + CO2 + NADPH | cytosol | 1.1.1.42 | 685038.3.1105_7.peg or 685038.3.1184_7.peg | -
ICL: Isocitrate lyase | Isocitrate → glyoxylate + Succinate | cytosol | 4.1.3.1 | 685038.3.4086_41.peg | -
SUCD1i: succinate dehydrogenase | FAD + Succinate → FADH2 + Fumarate | cytosol | - | - | -
FRD2: fumarate reductase | Fumarate + Menaquinol 8 → Menaquinone 8 + Succinate | cytosol | 1.3.99.1 | 685038.3.4312_26.peg or 685038.3.4313_24.peg or 685038.3.4314_23.peg | -
MDH3: Malate dehydrogenase (menaquinone 8 as acceptor) | L-malate + Menaquinone 8 → Menaquinol 8 + Oxaloacetate | cytosol | 1.1.5.4 | 685038.3.2273_40.peg | -
MDH: Malate Dehydrogenase | L-malate + NAD+ ⇌ H+ + NADH + Oxaloacetate | cytosol | 1.1.1.299, 1.1.1.37 | 685038.3.3057_38.peg or 685038.3.3269_38.peg or 685038.3.4140_38.peg or 685038.3.727_38.peg | -
OAASr: Oxaloacetate synthase, reversible | Citrate + CoA + H+ ⇌ Acetyl-CoA + H2O + Oxaloacetate | cytosol | 2.3.3.1, 2.3.3.3, 4.1.3.7 | 685038.3.648.peg | -
PPCK: phosphoenolpyruvate carboxykinase | ATP + Oxaloacetate → ADP + CO2 + Phosphoenolpyruvate | cytosol | 4.1.1.49 | - | -
SUCDimq: succinate dehydrogenase (irreversible) (menaquinone8) | Menaquinone 8 + Succinate → Fumarate + Menaquinol 8 | cytosol | - | 685038.3.650_29.peg or 685038.3.651_33.peg | -
FRD3: fumarate reductase | 2-Demethylmenaquinol 8 + Fumarate → 2-Demethylmenaquinone 8 + Succinate | cytosol | 1.3.99.1 | 685038.3.4312_26.peg or 685038.3.4313_24.peg or 685038.3.4314_23.peg | -
SUCDi: succinate dehydrogenase (irreversible) | Ubiquinone-8 + Succinate → Fumarate + Ubiquinol-8 | cytosol | 1.3.5.2 | 685038.3.650_29.peg or 685038.3.651_33.peg | -
FRD7: fumarate reductase | Fumarate + Ubiquinol-8 → Ubiquinone-8 + Succinate | cytosol | 1.3.99.1 | - | -
SUCOAS: succinyl-CoA synthetase (ADP-forming) | ATP + CoA + Succinate ⇌ ADP + phosphate + Succinyl-CoA | cytosol | 6.2.1.5 | 685038.3.4137_21.peg or 685038.3.4138_20.peg or 685038.3.656_21.peg or 685038.3.657_20.peg | -
r0556ci: succinyl-CoA:enzyme N6-(dihydrolipoyl)lysine S-succinyltransferase, irreversible | dihydrolipoamide + Succinyl-CoA → S-Succinyldihydrolipoamide + CoA | cytosol | - | 685038.3.120_13.peg or 685038.3.4134_11.peg or 685038.3.4135_12.peg or 685038.3.4136_13.peg or 685038.3.654_11.peg or 685038.3.655_12.peg | -
FUM: Fumarase | Fumarate + H2O ⇌ L-malate | cytosol | 4.2.1.2 | 685038.3.1628_36.peg or 685038.3.1629_34.peg or 685038.3.4223_34.peg or 685038.3.4298_36.peg | -
MALFADOi: (S)-Malate:FAD oxidoreductase, irreversible | FAD + L-malate → FADH2 + Oxaloacetate | cytosol | - | NRG857_11215 | -
MDH2: Malate dehydrogenase (ubiquinone 8 as acceptor) | L-malate + Ubiquinone-8 → Oxaloacetate + Ubiquinol-8 | cytosol | 1.1.5.4 | 685038.3.2273_40.peg | -
ME1: malic enzyme (NAD) | L-malate + NAD+ → CO2 + NADH + Pyruvate | cytosol | 1.1.1.38 | NRG857_07335 | -
CITL: Citrate Lyase | Citrate → Acetate + Oxaloacetate | cytosol | 4.1.3.6 | NRG857_02800 or NRG857_02795 or NRG857_02805 | -
SUCD4: succinate dehyrdogenase | FADH2 + Ubiquinone-8 ⇌ FAD + Ubiquinol-8 | cytosol | 1.3.99.1 | ((NRG857_21385 or NRG857_03220 or NRG857_21140) and (NRG857_21135 or NRG857_03225)) or NRG857_03210 or NRG857_03215 | -

Genes: 685038.3.120_13.peg, 685038.3.4134_11.peg, 685038.3.4135_12.peg, 685038.3.4136_13.peg, 685038.3.654_11.peg, 685038.3.655_12.peg, NRG857_00615, NRG857_06560, NRG857_02800, NRG857_02795, NRG857_02805, 685038.3.4312_26.peg, 685038.3.4313_24.peg, 685038.3.4314_23.peg, 685038.3.1628_36.peg, 685038.3.1629_34.peg, 685038.3.4223_34.peg, 685038.3.4298_36.peg, 685038.3.1105_7.peg, 685038.3.1184_7.peg, 685038.3.4086_41.peg, NRG857_11215, 685038.3.3057_38.peg, 685038.3.3269_38.peg, 685038.3.4140_38.peg, 685038.3.727_38.peg, 685038.3.2273_40.peg, NRG857_07335, 685038.3.648.peg, NRG857_21385, NRG857_03220, NRG857_21140, NRG857_21135, NRG857_03225, NRG857_03210, NRG857_03215, 685038.3.650_29.peg, 685038.3.651_33.peg, 685038.3.4137_21.peg, 685038.3.4138_20.peg, 685038.3.656_21.peg, 685038.3.657_20.peg